Sphingolipid metabolism in Escherichia coli KTE118
Subsystem of AGORA2 Escherichia coli KTE118, a genome-scale metabolic model of Escherichia coli KTE118, version 2.01. It holds 13 reactions and 8 genes.

1. N-Acetyl-D-galactosaminyl-(N-acetylneuraminyl)-D-galactosyl-D-glucosylceramide Hydrolase (AGAGGCERH)
   N-Acetyl-D-galactosaminyl-1,4-beta-N-acetylneuraminyl-2,3-alpha-D- galactosyl-1,4-beta-D-glucosylceramide + Water ⇌ N-acetylneuraminate + GA2  (cytosol)
   Genes: WP_000871492.1

2. (N-Acetylneuraminyl)-D-galactosyl-D-glucosylceramide hydrolase (DGALGCH)
   beta-D-Galactosyl-1,4-beta-D-glucosylceramide + N-acetylneuraminate ⇌ alpha-N-acetylneuraminosyl-(2->3)-beta-D-galactosyl-(1->4)-beta-D-glucosylceramide(1-) + Water  (cytosol)
   Genes: WP_000871492.1

3. beta-D-Galactosyl-1,4-beta-D-glucosylceramide galactohydrolase (BGBGCGH)
   beta-D-Galactosyl-1,4-beta-D-glucosylceramide + Water ⇌ D-Galactose + D-glucosyl-N-acylsphingosine  (cytosol)
   Genes: A1Y5_RS17855 or WP_000177872.1

4. beta-D-Galactosyl-1,4-beta-D-glucosylceramide galactohydrolase (BGSLGCGH)
   beta-D-Galactosyl-1,4-beta-D-glucosylceramide + Water ⇌ beta D-Galactose + D-glucosyl-N-acylsphingosine  (cytosol)
   Genes: WP_000177872.1 or A1Y5_RS17855

5. Phosphatidate Phosphatase (HMR_0767), EC 3.1.3.4
   ceramide 1-phosphate(2-) + Water → N-acylsphingosine + hydrogenphosphate  (cytosol)
   Genes: WP_001298457.1

6. Sphingomyelin Synthase (Homo Sapiens) (SMS)
   N-acylsphingosine + Phosphatidylcholine → diglyceride + sphingomyelin betaine  (cytosol)
   Genes: WP_000461633.1
   MetaNetX MNXR104453

7. Sphingomyelin Phosphodiesterase (HMR_0795), EC 3.1.4.12
   Water + sphingomyelin betaine → choline phosphate(1-) + N-acylsphingosine + proton  (cytosol)
   Genes: A1Y5_RS20545

8. S-Adenosyl-L-Methionine:Phosphodimethylethanolamine N-Methyltransferase (r0789), EC 2.1.1.103
   Phosphodimethylethanolamine + S-Adenosyl-L-methionine ⇌ S-Adenosyl-L-homocysteine + choline phosphate(1-)  (cytosol)
   Genes: WP_001596569.1
   KEGG R06869; MetaNetX MNXR105386

9. S-Adenosyl-L-Methionine:Methylethanolamine Phosphate N-Methyltransferase (r0788), EC 2.1.1.103
   N-methylethanolaminium phosphate(1-) + S-Adenosyl-L-methionine ⇌ Phosphodimethylethanolamine + S-Adenosyl-L-homocysteine + 2 proton  (cytosol)
   Genes: WP_001596569.1
   KEGG R06868; MetaNetX MNXR105385

10. Phosphatidate Phosphatase (HMR_0775), EC 3.1.3.4
   Water + sphingosine 1-phosphate(1-) → hydrogenphosphate + sphingosine(1+)  (cytosol)
   Genes: WP_001298457.1

11. Sialidase, Cytosol (Neu2) (NEU21)
   N-acetylneuraminosyl-D-galactosyl-N-acetyl-D-galactosaminyl-(N-acetylneuraminosyl)-D-galactosyl-D-glucosylceramide dianion + Water → N-acetylneuraminate + ganglioside GM1  (cytosol)
   Genes: WP_000871492.1

12. Serine C-Palmitoyltransferase (SERPT), EC 2.3.1.50
   proton + Palmitoyl-CoA (n-C16:0CoA) + L-serine → (2S)-1-hydroxy-3-oxooctadecan-2-aminium + Carbon dioxide + Coenzyme A  (cytosol)
   Genes: WP_000184865.1
   KEGG R01281; MetaNetX MNXR104347

13. 3-Sn-Phosphatidate Phosphohydrolase Sphingolipid Metabolism (r0787), EC 3.1.3.4
   Water + (2S,3R)-2-azaniumyl-3-hydroxyoctadecyl phosphate → hydrogenphosphate + sphinganine(1+)  (cytosol)
   Genes: WP_001298457.1

Genes: WP_000871492.1, A1Y5_RS17855, WP_000177872.1, WP_001298457.1, A1Y5_RS20545, WP_000184865.1, WP_000461633.1, WP_001596569.1